Pathway: Metabolic pathways - Aminobacter sp. Y103A (part 7 of 9)
KEGG pathway amis01100
Organism: Aminobacter sp. Y103A (Prokaryotes > Bacteria > Alphaproteobacteria > Aminobacter)
Derived from the reference map by orthology, which does not show that the pathway is active here.

[Further reactions]
D-Glutamate <=> D-Glutamine. D-Glutamine + H2O <=> D-Glutamate + Ammonia (R01579, EC 3.5.1.2). Catalysed by glutaminase: Amn_31230; phosphoribosylformylglycinamidine synthase subunit PurQ / glutaminase: Amn_25490.
L-Glutamine <=> D-Glutamine (R00579, EC 5.1.1.10). Catalysed by amino-acid racemase: Amn_27020, Amn_39850.
Long-chain acyl-[acyl-carrier protein] <=> 5'-Methylthioadenosine. Acyl-[acyl-carrier protein] + S-Adenosyl-L-methionine <=> Acyl-carrier protein + 5'-Methylthioadenosine + N-Acyl-L-homoserine lactone (R08940, EC 2.3.1.184). Catalysed by acyl homoserine lactone synthase: Amn_11570, Amn_13220, Amn_pd00730.
5'-Methylthioadenosine <=> 5'-S-Methyl-5'-thioinosine. 5'-Methylthioadenosine + H2O <=> 5'-S-Methyl-5'-thioinosine + Ammonia (R09660, EC 3.5.4.31). Catalysed by 5-methylthioadenosine/S-adenosylhomocysteine deaminase: Amn_01510, Amn_18430, Amn_51210, Amn_pa01250.
Succinate semialdehyde <=> 2,4-Dihydroxyhept-2-enedioate. Succinate semialdehyde + Pyruvate <=> 2,4-Dihydroxyhept-2-enedioate (R01647, EC 4.1.2.52). Catalysed by 4-hydroxy-2-oxoheptanedioate aldolase: Amn_25530, Amn_pa01750.
2-Hydroxy-6-oxoocta-2,4,7-trienoate <=> 3-Vinylcatechol. 3-Vinylcatechol + Oxygen <=> 2-Hydroxy-6-oxoocta-2,4,7-trienoate (R05404, EC 1.13.11.2). Catalysed by catechol 2,3-dioxygenase: Amn_32830.
2-Methylpropanoyl-CoA <=> 2-Methylprop-2-enoyl-CoA. 2-Methylpropanoyl-CoA + Acceptor <=> 2-Methylprop-2-enoyl-CoA + Reduced acceptor (R02661, EC 1.3.8.1, 1.3.8.7). Catalysed by butyryl-CoA dehydrogenase: Amn_pb02470; acyl-CoA dehydrogenase: Amn_27950, Amn_44490, Amn_pa02280.
2-Methylprop-2-enoyl-CoA <=> (S)-3-Hydroxyisobutyryl-CoA. 2-Methylprop-2-enoyl-CoA + H2O <=> (S)-3-Hydroxyisobutyryl-CoA (R04224, EC 4.2.1.17). Catalysed by enoyl-CoA hydratase: Amn_07290; 3-hydroxyacyl-CoA dehydrogenase / enoyl-CoA hydratase / 3-hydroxybutyryl-CoA epimerase: Amn_09080.
(S)-3-Hydroxyisobutyrate <=> (S)-Methylmalonate semialdehyde. (S)-3-Hydroxyisobutyrate + NAD+ <=> (S)-Methylmalonate semialdehyde + NADH + H+ (R05066, EC 1.1.1.31). Catalysed by 3-hydroxyisobutyrate dehydrogenase: Amn_33100, Amn_33850, Amn_39480.
(S)-Methylmalonate semialdehyde <=> Propanoyl-CoA. (S)-Methylmalonate semialdehyde + CoA + NAD+ <=> Propanoyl-CoA + CO2 + NADH + H+ (R00935, EC 1.2.1.27). Catalysed by malonate-semialdehyde dehydrogenase (acetylating) / methylmalonate-semialdehyde dehydrogenase: Amn_50260.
(S)-Methylmalonate semialdehyde <=> Methylmalonate. (S)-Methylmalonate semialdehyde + NAD+ + H2O <=> Methylmalonate + NADH + H+ (R03869, EC 1.2.1.3). Catalysed by aldehyde dehydrogenase (NAD+): Amn_03370, Amn_08120, Amn_23220, Amn_44640.
(S)-Methylmalonate semialdehyde <=> L-3-Aminoisobutanoate. L-Alanine + (S)-Methylmalonate semialdehyde <=> Pyruvate + L-3-Aminoisobutanoate (R04187, EC 2.6.1.18). Catalysed by beta-alanine--pyruvate transaminase: Amn_36880.
(S)-Methylmalonate semialdehyde <=> L-3-Aminoisobutanoate. L-3-Aminoisobutanoate + 2-Oxoglutarate <=> (S)-Methylmalonate semialdehyde + L-Glutamate (R04188, EC 2.6.1.22). Catalysed by 4-aminobutyrate aminotransferase / (S)-3-amino-2-methylpropionate transaminase / 5-aminovalerate transaminase: Amn_23040.
2-Methylpropanoyl-CoA <=> [Dihydrolipoyllysine-residue (2-methylpropanoyl)transferase] S-(2-methylpropanoyl)dihydrolipoyllysine. 2-Methylpropanoyl-CoA + Enzyme N6-(dihydrolipoyl)lysine <=> CoA + [Dihydrolipoyllysine-residue (2-methylpropanoyl)transferase] S-(2-methylpropanoyl)dihydrolipoyllysine (R02662, EC 2.3.1.168). Catalysed by 2-oxoisovalerate dehydrogenase E2 component (dihydrolipoyl transacylase): Amn_46690.
D-Phenylalanine <=> Phenylpyruvate. D-Phenylalanine + H2O + Quinone <=> Phenylpyruvate + Ammonia + Hydroquinone (R01374, EC 1.4.5.1). Catalysed by D-amino-acid dehydrogenase: Amn_02180, Amn_09460, Amn_50300, Amn_pa01260.
Phenylpyruvate <=> 2-Hydroxyphenylacetate. Phenylpyruvate + Oxygen <=> 2-Hydroxyphenylacetate + CO2 (R01372, EC 1.13.11.27). Catalysed by 4-hydroxyphenylpyruvate dioxygenase: Amn_pa03180.
D-Phenylalanine <=> Phenylpyruvate. D-Phenylalanine + 2-Oxoglutarate <=> Phenylpyruvate + D-Glutamate (R01582, EC 2.6.1.21). Catalysed by D-alanine transaminase: Amn_26780, Amn_50500.
2-Phenylacetamide <=> Phenylacetic acid. 2-Phenylacetamide + H2O <=> Phenylacetic acid + Ammonia (R02540, EC 3.5.1.4). Catalysed by amidase: Amn_04080, Amn_05820, Amn_42700.
Phenylacetic acid <=> Phenylacetaldehyde. Phenylacetaldehyde + NAD+ + H2O <=> Phenylacetic acid + NADH + H+ (R02536, EC 1.2.1.39). Catalysed by phenylacetaldehyde dehydrogenase: Amn_37870.
3-Fumarylpyruvate <=> Fumarate + Pyruvate. 3-Fumarylpyruvate + H2O <=> Fumarate + Pyruvate (R01085, EC 3.7.1.20). Catalysed by fumarylpyruvate hydrolase: Amn_33340.
L-Phenylalanine <=> 2-Phenylacetamide. L-Phenylalanine + Oxygen <=> 2-Phenylacetamide + CO2 (R00698, EC 1.11.1.21). Catalysed by catalase-peroxidase: Amn_14700.
L-Phenylalanine <=> Phenethylamine. L-Phenylalanine <=> Phenethylamine + CO2 (R00699, EC 4.1.1.28). Catalysed by aromatic-L-amino-acid/L-tryptophan decarboxylase: Amn_27340.
L-Phenylalanine <=> L-Tyrosine. Tetrahydrobiopterin + L-Phenylalanine + Oxygen <=> Dihydrobiopterin + L-Tyrosine + H2O (R01795, EC 1.14.16.1). Catalysed by phenylalanine-4-hydroxylase: Amn_07940.
4-Hydroxyphenylacetaldehyde <=> 4-Hydroxyphenylacetate. 4-Hydroxyphenylacetaldehyde + NAD+ + H2O <=> 4-Hydroxyphenylacetate + NADH + H+ (R02695, EC 1.2.1.39). Catalysed by phenylacetaldehyde dehydrogenase: Amn_37870.
4-Hydroxyphenylacetate <=> 3,4-Dihydroxyphenylacetate. 4-Hydroxyphenylacetate + Oxygen + NADH + H+ <=> 3,4-Dihydroxyphenylacetate + NAD+ + H2O (R02698, EC 1.14.14.9). Catalysed by 4-hydroxyphenylacetate 3-monooxygenase: Amn_pa03670.
Ferulate <=> Feruloyl-CoA. Ferulate + CoA + ATP <=> Feruloyl-CoA + Products of ATP breakdown (R05744, EC 6.2.1.34). Catalysed by trans-feruloyl-CoA synthase: Amn_pa04570.
4-Coumaryl alcohol <=> p-Hydroxyphenyl lignin (R04007, EC 1.11.1.21). Catalysed by catalase-peroxidase: Amn_14700.
Coniferyl alcohol <=> Guaiacyl lignin (R02596, EC 1.11.1.21). Catalysed by catalase-peroxidase: Amn_14700.
Sinapyl alcohol <=> Syringyl lignin (R03919, EC 1.11.1.21). Catalysed by catalase-peroxidase: Amn_14700.
Itaconate <=> Itaconyl-CoA. ATP + Itaconate + CoA <=> ADP + Orthophosphate + Itaconyl-CoA (R02404, EC 6.2.1.5). Catalysed by succinyl-CoA synthetase alpha subunit: Amn_52580; succinyl-CoA synthetase beta subunit: Amn_52590.
Glycerone phosphate <=> Methylglyoxal. Glycerone phosphate <=> Methylglyoxal + Orthophosphate (R01016, EC 4.2.3.3). Catalysed by methylglyoxal synthase: Amn_01040.
2-Deoxy-5-keto-D-gluconic acid 6-phosphate <=> 2-Deoxy-5-keto-D-gluconic acid. 2-Deoxy-5-keto-D-gluconic acid + ATP <=> 2-Deoxy-5-keto-D-gluconic acid 6-phosphate + ADP (R05661, EC 2.7.1.92). Catalysed by 5-dehydro-2-deoxygluconokinase: Amn_41890.
D-Fructose 6-phosphate <=> D-Fructose 1,6-bisphosphate. Diphosphate + D-Fructose 6-phosphate <=> Orthophosphate + D-Fructose 1,6-bisphosphate (R00764, EC 2.7.1.90). Catalysed by ATP-dependent phosphofructokinase / diphosphate-dependent phosphofructokinase: Amn_44620.
D-Ribulose 5-phosphate <=> D-Ribulose. ATP + D-Ribulose <=> ADP + D-Ribulose 5-phosphate (R01526, EC 2.7.1.47). Catalysed by D-ribulokinase: Amn_05410; D-ribulokinase: Amn_pa00150.
GTP <=> GMP. GTP + H2O <=> GMP + Diphosphate (R00426, EC 3.6.1.9). Catalysed by nucleoside triphosphate diphosphatase: Amn_26810.
GTP <=> Guanosine 3'-diphosphate 5'-triphosphate. ATP + GTP <=> AMP + Guanosine 3'-diphosphate 5'-triphosphate (R00429, EC 2.7.6.5). Catalysed by GTP diphosphokinase / guanosine-3',5'-bis(diphosphate) 3'-diphosphatase: Amn_18170.
Guanosine 3'-diphosphate 5'-triphosphate <=> Guanosine 3',5'-bis(diphosphate). Guanosine 3'-diphosphate 5'-triphosphate + H2O <=> Guanosine 3',5'-bis(diphosphate) + Orthophosphate (R03409, EC 3.6.1.11, 3.6.1.40). Catalysed by exopolyphosphatase / guanosine-5'-triphosphate,3'-diphosphate pyrophosphatase: Amn_22040, Amn_23630.
Guanosine 3',5'-bis(diphosphate) <=> GDP. Guanosine 3',5'-bis(diphosphate) + H2O <=> GDP + Diphosphate (R00336, EC 3.1.7.2). Catalysed by GTP diphosphokinase / guanosine-3',5'-bis(diphosphate) 3'-diphosphatase: Amn_18170.
GDP <=> GTP. GTP + Pyruvate <=> GDP + Phosphoenolpyruvate (R00430, EC 2.7.1.40). Catalysed by pyruvate kinase: Amn_48780.
GTP <=> 3',5'-Cyclic GMP. GTP <=> 3',5'-Cyclic GMP + Diphosphate (R00434, EC 4.6.1.1). Catalysed by adenylate cyclase: Amn_06400.
Guanine <=> GMP. GMP + Diphosphate <=> Guanine + 5-Phospho-alpha-D-ribose 1-diphosphate (R01229, EC 2.4.2.22, 2.4.2.8). Catalysed by hypoxanthine phosphoribosyltransferase: Amn_46140; xanthine phosphoribosyltransferase: Amn_31780.
Xanthine <=> Xanthosine 5'-phosphate. Xanthosine 5'-phosphate + Diphosphate <=> Xanthine + 5-Phospho-alpha-D-ribose 1-diphosphate (R02142, EC 2.4.2.22, 2.4.2.8). Catalysed by hypoxanthine phosphoribosyltransferase: Amn_46140; xanthine phosphoribosyltransferase: Amn_31780.
Xanthosine 5'-phosphate <=> Xanthosine. Xanthosine 5'-phosphate + H2O <=> Xanthosine + Orthophosphate (R02719, EC 3.1.3.5). Catalysed by 5'/3'-nucleotidase: Amn_30720, Amn_pa04220; 5'-nucleotidase / UDP-sugar diphosphatase: Amn_43010.
Xanthosine <=> Xanthine. Xanthosine + Orthophosphate <=> Xanthine + alpha-D-Ribose 1-phosphate (R02297, EC 2.4.2.1). Catalysed by purine-nucleoside phosphorylase: Amn_06020; purine-nucleoside phosphorylase: Amn_29780.
dGTP <=> dGMP. dGTP + H2O <=> dGMP + Diphosphate (R01855, EC 3.6.1.-). Catalysed by XTP/dITP diphosphohydrolase: Amn_06330.
dGTP <=> Deoxyguanosine. dGTP + H2O <=> Deoxyguanosine + Triphosphate (R01856, EC 3.1.5.1). Catalysed by dGTPase: Amn_12530, Amn_20900, Amn_30830, Amn_51320.
Deoxyguanosine <=> dGMP. dGMP + H2O <=> Deoxyguanosine + Orthophosphate (R01968, EC 3.1.3.5, 3.1.3.89). Catalysed by 5'/3'-nucleotidase: Amn_30720, Amn_pa04220; 5'-nucleotidase: Amn_18730; 5'-nucleotidase / UDP-sugar diphosphatase: Amn_43010.
Deoxyguanosine <=> Guanine. Deoxyguanosine + Orthophosphate <=> Guanine + 2-Deoxy-D-ribose 1-phosphate (R01969, EC 2.4.2.1). Catalysed by purine-nucleoside phosphorylase: Amn_06020; purine-nucleoside phosphorylase: Amn_29780.
Dihydrofolate <=> Folate. Dihydrofolate + NAD+ <=> Folate + NADH + H+ (R02235, EC 1.5.1.3). Catalysed by dihydrofolate reductase: Amn_35790.
Folate <=> Tetrahydrofolate. Tetrahydrofolate + 2 NAD+ <=> Folate + 2 NADH + 2 H+ (R00937, EC 1.5.1.3). Catalysed by dihydrofolate reductase: Amn_35790.
Folinic acid <=> 5,10-Methenyltetrahydrofolate. ATP + Folinic acid + H+ <=> ADP + Orthophosphate + 5,10-Methenyltetrahydrofolate (R02301, EC 6.3.3.2). Catalysed by 5-formyltetrahydrofolate cyclo-ligase: Amn_48930, Amn_pa02580.
Tetrahydrofolate <=> 10-Formyltetrahydrofolate. L-Methionyl-tRNA + 10-Formyltetrahydrofolate <=> Tetrahydrofolate + N-Formylmethionyl-tRNA (R03940, EC 2.1.2.9). Catalysed by methionyl-tRNA formyltransferase: Amn_07760.
Tetrahydrofolate <=> 5,10-Methenyltetrahydrofolate. 5'-Phosphoribosylglycinamide + 5,10-Methenyltetrahydrofolate + H2O <=> 5'-Phosphoribosyl-N-formylglycinamide + Tetrahydrofolate (R04326, EC 2.1.2.2). Catalysed by phosphoribosylglycinamide formyltransferase 1: Amn_20100.
Folate <=> Tetrahydrofolate. Tetrahydrofolate + 2 NADP+ <=> Folate + 2 NADPH + 2 H+ (R00940, EC 1.5.1.3). Catalysed by dihydrofolate reductase: Amn_35790.
Dihydrofolate <=> Folate. Dihydrofolate + NADP+ <=> Folate + NADPH + H+ (R02236, EC 1.5.1.3). Catalysed by dihydrofolate reductase: Amn_35790.
L-Methionine <=> Methanethiol. O-Acetyl-L-homoserine + Methanethiol <=> L-Methionine + Acetate (R00651, EC 2.5.1.49). Catalysed by O-acetylhomoserine (thiol)-lyase: Amn_24540.
Thiosulfate <=> Sulfite. Thiosulfate + Cyanide ion <=> Sulfite + Thiocyanate (R01931, EC 2.8.1.1). Catalysed by thiosulfate/3-mercaptopyruvate sulfurtransferase: Amn_29710, Amn_41720.
AMP <=> Adenine. AMP + H2O <=> Adenine + D-Ribose 5-phosphate (R00182, EC 3.2.2.4). Catalysed by AMP nucleosidase: Amn_17850.
Adenosine <=> Adenine. Adenosine + Orthophosphate <=> Adenine + alpha-D-Ribose 1-phosphate (R01561, EC 2.4.2.1). Catalysed by purine-nucleoside phosphorylase: Amn_06020; purine-nucleoside phosphorylase: Amn_29780; purine-nucleoside/S-methyl-5'-thioadenosine phosphorylase / adenosine deaminase: Amn_40150.
AMP <=> Adenine. AMP + Diphosphate <=> Adenine + 5-Phospho-alpha-D-ribose 1-diphosphate (R00190, EC 2.4.2.7). Catalysed by adenine phosphoribosyltransferase: Amn_40310.
ATP <=> AMP. ATP + H2O <=> AMP + Diphosphate (R00087, EC 3.6.1.9). Catalysed by nucleoside triphosphate diphosphatase: Amn_26810.
ATP <=> 3',5'-Cyclic AMP. ATP <=> 3',5'-Cyclic AMP + Diphosphate (R00089, EC 4.6.1.1). Catalysed by adenylate cyclase: Amn_06400.
dATP <=> dADP. dATP + Pyruvate <=> dADP + Phosphoenolpyruvate (R01138, EC 2.7.1.40). Catalysed by pyruvate kinase: Amn_48780.
dADP <=> dAMP. ATP + dAMP <=> ADP + dADP (R01547, EC 2.7.4.3). Catalysed by adenylate kinase: Amn_28950.
dAMP <=> Deoxyadenosine. dAMP + H2O <=> Deoxyadenosine + Orthophosphate (R02088, EC 3.1.3.5, 3.1.3.89). Catalysed by 5'/3'-nucleotidase: Amn_30720, Amn_pa04220; 5'-nucleotidase: Amn_18730; 5'-nucleotidase / UDP-sugar diphosphatase: Amn_43010.
Deoxyadenosine <=> Deoxyinosine. Deoxyadenosine + H2O <=> Deoxyinosine + Ammonia (R02556, EC 3.5.4.4). Catalysed by adenosine deaminase: Amn_06080.
Deoxyadenosine <=> Adenine. Deoxyadenosine + Orthophosphate <=> Adenine + 2-Deoxy-D-ribose 1-phosphate (R02557, EC 2.4.2.1). Catalysed by purine-nucleoside phosphorylase: Amn_06020; purine-nucleoside phosphorylase: Amn_29780.
Sulfite <=> Sulfate. Sulfite + Quinone + H2O <=> Sulfate + Hydroquinone (R11487, EC 1.8.5.6). Catalysed by sulfite dehydrogenase (quinone) subunit SoeA: Amn_33680; sulfite dehydrogenase (quinone) subunit SoeB: Amn_33670; sulfite dehydrogenase (quinone) subunit SoeC: Amn_33660.
Methanesulfonic acid <=> Sulfite. Methanesulfonic acid + Reduced FMN + Oxygen <=> FMN + Sulfite + H2O + Formaldehyde (R10206, EC 1.14.14.34, 1.14.14.5). Catalysed by FMN reductase: Amn_14830, Amn_48830; alkanesulfonate monooxygenase: Amn_35270.
Cob(II)yrinate a,c diamide <=> Cob(I)yrinate a,c diamide. 2 Cob(II)yrinate a,c diamide + Reduced FMN <=> 2 Cob(I)yrinate a,c diamide + FMN + 2 H+ (R05218, EC 1.16.8.-). Catalysed by cob(II)yrinic acid a,c-diamide reductase: Amn_32750.
Cob(I)yrinate a,c diamide <=> Adenosyl cobyrinate a,c diamide. Cob(I)yrinate a,c diamide + ATP <=> Adenosyl cobyrinate a,c diamide + Triphosphate (R05220, EC 2.5.1.17). Catalysed by cob(I)alamin adenosyltransferase: Amn_45950; cob(I)alamin adenosyltransferase: Amn_34660.
1-(5'-Phosphoribosyl)-5-amino-4-imidazolecarboxamide <=> 5-Amino-4-imidazolecarboxyamide. 1-(5'-Phosphoribosyl)-5-amino-4-imidazolecarboxamide + Diphosphate <=> 5-Amino-4-imidazolecarboxyamide + 5-Phospho-alpha-D-ribose 1-diphosphate (R04378, EC 2.4.2.7). Catalysed by adenine phosphoribosyltransferase: Amn_40310.
Hypoxanthine <=> Adenine. Adenine + H2O <=> Hypoxanthine + Ammonia (R01244, EC 3.5.4.2). Catalysed by adenine deaminase: Amn_01530, Amn_31640.
Hypoxanthine <=> Deoxyinosine. Deoxyinosine + Orthophosphate <=> Hypoxanthine + 2-Deoxy-D-ribose 1-phosphate (R02748, EC 2.4.2.1). Catalysed by purine-nucleoside phosphorylase: Amn_06020; purine-nucleoside phosphorylase: Amn_29780.
IMP <=> Hypoxanthine. IMP + Diphosphate <=> Hypoxanthine + 5-Phospho-alpha-D-ribose 1-diphosphate (R01132, EC 2.4.2.8). Catalysed by hypoxanthine phosphoribosyltransferase: Amn_46140.
Dimethylallyl diphosphate <=> tRNA containing 6-isopentenyladenosine. Dimethylallyl diphosphate + tRNA adenine <=> Diphosphate + tRNA containing 6-isopentenyladenosine (R01122, EC 2.5.1.75). Catalysed by tRNA dimethylallyltransferase: Amn_35720.
3-Methyl-2-oxobutanoic acid <=> L-Valine. L-Valine + H2O + NAD+ <=> 3-Methyl-2-oxobutanoic acid + Ammonia + NADH + H+ (R01434, EC 1.4.1.9). Catalysed by leucine dehydrogenase: Amn_52190.
3-Methyl-2-oxobutanoic acid <=> [Dihydrolipoyllysine-residue (2-methylpropanoyl)transferase] S-(2-methylpropanoyl)dihydrolipoyllysine. 3-Methyl-2-oxobutanoic acid + Enzyme N6-(lipoyl)lysine <=> [Dihydrolipoyllysine-residue (2-methylpropanoyl)transferase] S-(2-methylpropanoyl)dihydrolipoyllysine + CO2 (R01701, EC 1.2.4.4). Catalysed by 2-oxoisovalerate dehydrogenase E1 component subunit alpha: Amn_46710; 2-oxoisovalerate dehydrogenase E1 component subunit beta: Amn_46700.
2-Oxobutanoate <=> 2-(alpha-Hydroxypropyl)thiamine diphosphate. 2-Oxobutanoate + Thiamin diphosphate <=> 2-(alpha-Hydroxypropyl)thiamine diphosphate + CO2 (R10996, EC 1.2.4.4). Catalysed by 2-oxoisovalerate dehydrogenase E1 component subunit alpha: Amn_46710; 2-oxoisovalerate dehydrogenase E1 component subunit beta: Amn_46700.
2-(alpha-Hydroxypropyl)thiamine diphosphate <=> Enzyme N6-(S-propyldihydrolipoyl)lysine. 2-(alpha-Hydroxypropyl)thiamine diphosphate + Enzyme N6-(lipoyl)lysine <=> Enzyme N6-(S-propyldihydrolipoyl)lysine + Thiamin diphosphate (R10997, EC 1.2.4.4). Catalysed by 2-oxoisovalerate dehydrogenase E1 component subunit alpha: Amn_46710; 2-oxoisovalerate dehydrogenase E1 component subunit beta: Amn_46700.
(S)-3-Methyl-2-oxopentanoic acid <=> L-Isoleucine. L-Isoleucine + NAD+ + H2O <=> (S)-3-Methyl-2-oxopentanoic acid + Ammonia + NADH + H+ (R02196, EC 1.4.1.9). Catalysed by leucine dehydrogenase: Amn_52190.
(S)-3-Methyl-2-oxopentanoic acid <=> [Dihydrolipoyllysine-residue (2-methylpropanoyl)transferase] S-(2-methylbutanoyl)dihydrolipoyllysine. (S)-3-Methyl-2-oxopentanoic acid + Enzyme N6-(lipoyl)lysine <=> [Dihydrolipoyllysine-residue (2-methylpropanoyl)transferase] S-(2-methylbutanoyl)dihydrolipoyllysine + CO2 (R04225, EC 1.2.4.4). Catalysed by 2-oxoisovalerate dehydrogenase E1 component subunit alpha: Amn_46710; 2-oxoisovalerate dehydrogenase E1 component subunit beta: Amn_46700.
(S)-2-Methylbutanoyl-CoA <=> [Dihydrolipoyllysine-residue (2-methylpropanoyl)transferase] S-(2-methylbutanoyl)dihydrolipoyllysine. (S)-2-Methylbutanoyl-CoA + Enzyme N6-(dihydrolipoyl)lysine <=> CoA + [Dihydrolipoyllysine-residue (2-methylpropanoyl)transferase] S-(2-methylbutanoyl)dihydrolipoyllysine (R03174, EC 2.3.1.168). Catalysed by 2-oxoisovalerate dehydrogenase E2 component (dihydrolipoyl transacylase): Amn_46690.
alpha-D-Glucose <=> D-Fructose (R00878, EC 5.3.1.5). Catalysed by xylose isomerase: Amn_44560.
D-Fructose <=> D-Fructose 6-phosphate. ATP + D-Fructose <=> ADP + D-Fructose 6-phosphate (R00760, EC 2.7.1.4). Catalysed by fructokinase: Amn_16940.
D-Fructose 1-phosphate <=> Glycerone phosphate. D-Fructose 1-phosphate <=> Glycerone phosphate + D-Glyceraldehyde (R02568, EC 4.1.2.13). Catalysed by fructose-bisphosphate aldolase, class I: Amn_47950.
D-Mannose <=> D-Mannose 6-phosphate. Protein N(pi)-phospho-L-histidine + D-Mannose <=> Protein histidine + D-Mannose 6-phosphate (R02630, EC 2.7.1.191). Catalysed by mannose PTS system EIIA component: Amn_00350.
alpha-D-Glucose <=> beta-D-Glucose (R01602, EC 5.1.3.3). Catalysed by aldose 1-epimerase: Amn_15090, Amn_41990.
beta-D-Glucose <=> beta-D-Glucose 6-phosphate. ATP + beta-D-Glucose <=> ADP + beta-D-Glucose 6-phosphate (R01600, EC 2.7.1.2). Catalysed by glucokinase: Amn_01030.
CTP <=> CMP. CTP + H2O <=> CMP + Diphosphate (R00515, EC 3.6.1.9, 3.6.1.-). Catalysed by nucleoside triphosphate diphosphatase: Amn_26810; nucleoside triphosphate pyrophosphatase: Amn_00020, Amn_13670.
CMP <=> Cytidine. CMP + H2O <=> Cytidine + Orthophosphate (R00511, EC 3.1.3.5). Catalysed by 5'/3'-nucleotidase: Amn_30720, Amn_pa04220; 5'-nucleotidase / UDP-sugar diphosphatase: Amn_43010.
Cytidine <=> Uridine. Cytidine + H2O <=> Uridine + Ammonia (R01878, EC 3.5.4.5). Catalysed by cytidine deaminase: Amn_06010.
Uracil <=> Cytosine. Cytosine + H2O <=> Uracil + Ammonia (R00974, EC 3.5.4.1). Catalysed by cytosine/creatinine deaminase: Amn_08180, Amn_15030, Amn_pa01350.
Uracil <=> Pseudouridine 5'-phosphate. Uracil + D-Ribose 5-phosphate <=> Pseudouridine 5'-phosphate + H2O (R01055, EC 4.2.1.70). Catalysed by pseudouridylate synthase: Amn_25230.
CDP <=> CMP. ATP + CMP <=> ADP + CDP (R00512, EC 2.7.4.25). Catalysed by CMP/dCMP kinase: Amn_01260.
dCTP <=> dUTP. dCTP + H2O <=> dUTP + Ammonia (R02325, EC 3.5.4.13). Catalysed by dCTP deaminase: Amn_09290.
dUDP <=> dUMP. ATP + dUMP <=> ADP + dUDP (R02098, EC 2.7.4.9). Catalysed by dTMP kinase: Amn_28720.
D-Lysine <=> 6-Amino-2-oxohexanoate. D-Lysine + 2-Oxo acid <=> 6-Amino-2-oxohexanoate + D-Amino acid (R02851, EC 2.6.1.21). Catalysed by D-alanine transaminase: Amn_26780, Amn_50500.
L-Serine <=> D-Serine (R00589, EC 5.1.1.10). Catalysed by amino-acid racemase: Amn_27020, Amn_39850.
L-Serine <=> Dehydroalanine. L-Serine <=> Dehydroalanine + H2O (R00590, EC 4.3.1.17). Catalysed by L-serine dehydratase: Amn_26090, Amn_38190; L-serine/L-threonine ammonia-lyase: Amn_39090.
L-Serine <=> L-Cysteine. L-Serine + Hydrogen sulfide <=> L-Cysteine + H2O (R00891, EC 4.2.1.22). Catalysed by cystathionine beta-synthase: Amn_02410.
L-Serine <=> 5,10-Methylenetetrahydromethanopterin. L-Serine + 5,6,7,8-Tetrahydromethanopterin <=> 5,10-Methylenetetrahydromethanopterin + Glycine + H2O (R09099, EC 2.1.2.1). Catalysed by glycine hydroxymethyltransferase: Amn_11660, Amn_23850, Amn_38140, Amn_pa03030.
D-Glycerate <=> 2-Hydroxy-3-oxopropanoate. D-Glycerate + NAD+ <=> 2-Hydroxy-3-oxopropanoate + NADH + H+ (R01745, EC 1.1.1.60). Catalysed by 2-hydroxy-3-oxopropionate reductase: Amn_29400.
D-Glycerate <=> 2-Hydroxy-3-oxopropanoate. D-Glycerate + NADP+ <=> 2-Hydroxy-3-oxopropanoate + NADPH + H+ (R01747, EC 1.1.1.60). Catalysed by 2-hydroxy-3-oxopropionate reductase: Amn_29400.
N-Acetyl-D-glucosamine <=> N-Acetyl-alpha-D-glucosamine 1-phosphate. N-Acetyl-D-glucosamine + ATP <=> N-Acetyl-alpha-D-glucosamine 1-phosphate + ADP (R08968, EC 2.7.1.162, 2.7.1.-). Catalysed by N-acetylmuramate 1-kinase: Amn_00390.
Chitobiose <=> N-Acetyl-D-glucosamine. Chitobiose + H2O <=> 2 N-Acetyl-D-glucosamine (R00022, EC 3.2.1.52). Catalysed by beta-N-acetylhexosaminidase: Amn_03950, Amn_05830.
Uroporphyrinogen I <=> Coproporphyrinogen I. Uroporphyrinogen I <=> Coproporphyrinogen I + 4 CO2 (R04972, EC 4.1.1.37). Catalysed by uroporphyrinogen decarboxylase: Amn_54260.
Heme <=> Heme O. Heme + H2O + trans,trans-Farnesyl diphosphate <=> Heme O + Diphosphate (R07411, EC 2.5.1.141). Catalysed by heme o synthase: Amn_16170.
Heme O <=> Heme A. Heme O + H2O + 2 Acceptor <=> Heme A + 2 Reduced acceptor (R07412, EC 1.17.99.9). Catalysed by heme a synthase: Amn_24420.
Hydroxyproline <=> L-1-Pyrroline-3-hydroxy-5-carboxylate. Hydroxyproline + NAD+ <=> L-1-Pyrroline-3-hydroxy-5-carboxylate + NADH + H+ (R03291, EC 1.5.1.2). Catalysed by pyrroline-5-carboxylate reductase: Amn_13850.
Hydroxyproline <=> L-1-Pyrroline-3-hydroxy-5-carboxylate. Hydroxyproline + NADP+ <=> L-1-Pyrroline-3-hydroxy-5-carboxylate + NADPH + H+ (R03293, EC 1.5.1.2). Catalysed by pyrroline-5-carboxylate reductase: Amn_13850.
alpha-D-Ribose 1-phosphate <=> D-Ribose 5-phosphate (R01057, EC 5.4.2.2, 5.4.2.7). Catalysed by phosphoglucomutase: Amn_17040; phosphopentomutase: Amn_07310; phosphomannomutase / phosphoglucomutase: Amn_17130.
UMP <=> UTP. UTP + H2O <=> UMP + Diphosphate (R00662, EC 3.6.1.9, 3.6.1.-). Catalysed by nucleoside triphosphate diphosphatase: Amn_26810; nucleoside triphosphate pyrophosphatase: Amn_00020, Amn_13670.
UMP <=> Uridine. UMP + H2O <=> Uridine + Orthophosphate (R00963, EC 3.1.3.5). Catalysed by 5'/3'-nucleotidase: Amn_30720, Amn_pa04220; 5'-nucleotidase / UDP-sugar diphosphatase: Amn_43010.
UMP <=> Uracil. UMP + Diphosphate <=> Uracil + 5-Phospho-alpha-D-ribose 1-diphosphate (R00966, EC 2.4.2.9). Catalysed by uracil phosphoribosyltransferase: Amn_06070.
Thiamin diphosphate <=> Thiamin triphosphate. Thiamin diphosphate + ADP <=> Thiamin triphosphate + AMP (R11319, EC 2.7.4.3). Catalysed by adenylate kinase: Amn_28950.
Inositol 1-phosphate <=> myo-Inositol. Inositol 1-phosphate + H2O <=> myo-Inositol + Orthophosphate (R01185, EC 3.1.3.25). Catalysed by myo-inositol-1(or 4)-monophosphatase: Amn_22370, Amn_47230, Amn_47240, Amn_49260.
myo-Inositol <=> 2,4,6/3,5-Pentahydroxycyclohexanone. myo-Inositol + NAD+ <=> 2,4,6/3,5-Pentahydroxycyclohexanone + NADH + H+ (R01183, EC 1.1.1.18). Catalysed by myo-inositol 2-dehydrogenase / D-chiro-inositol 1-dehydrogenase: Amn_41900.
2,4,6/3,5-Pentahydroxycyclohexanone <=> 3D-3,5/4-Trihydroxycyclohexane-1,2-dione. 2,4,6/3,5-Pentahydroxycyclohexanone <=> 3D-3,5/4-Trihydroxycyclohexane-1,2-dione + H2O (R02782, EC 4.2.1.44). Catalysed by inosose dehydratase: Amn_41870.
3D-3,5/4-Trihydroxycyclohexane-1,2-dione <=> 5-Deoxy-D-glucuronate. 3D-3,5/4-Trihydroxycyclohexane-1,2-dione + H2O <=> 5-Deoxy-D-glucuronate (R08603, EC 3.7.1.22). Catalysed by 3D-(3,5/4)-trihydroxycyclohexane-1,2-dione acylhydrolase (decyclizing): Amn_41880.
5-Deoxy-D-glucuronate <=> 2-Deoxy-5-keto-D-gluconic acid (R08503, EC 5.3.1.30). Catalysed by 5-deoxy-glucuronate isomerase: Amn_41850.
Menaquinone <=> Menaquinol. Menaquinone + H+ + NADH <=> Menaquinol + NAD+ (R02964, EC 1.6.5.2). Catalysed by NAD(P)H dehydrogenase (quinone): Amn_18330; NAD(P)H dehydrogenase (quinone): Amn_02370, Amn_31740, Amn_pb00500.
3,4-Dihydroxybenzoate <=> 4-Carboxy-2-hydroxymuconate semialdehyde. 3,4-Dihydroxybenzoate + Oxygen <=> 4-Carboxy-2-hydroxymuconate semialdehyde (R01632, EC 1.13.11.8). Catalysed by protocatechuate 4,5-dioxygenase, beta chain: Amn_pa01620.
4-Hydroxybenzoate <=> 3,4-Dihydroxybenzoate. 4-Hydroxybenzoate + Oxygen + NADPH + H+ <=> 3,4-Dihydroxybenzoate + NADP+ + H2O (R01298, EC 1.14.13.2). Catalysed by p-hydroxybenzoate 3-monooxygenase: Amn_pa01580.
2-Polyprenyl-6-methoxyphenol <=> 2-Polyprenyl-6-methoxy-1,4-benzoquinone. 2-Polyprenyl-6-methoxyphenol + Oxygen <=> 2-Polyprenyl-6-methoxy-1,4-benzoquinone + H2O (R08773, EC 1.14.13.-). Catalysed by 2-octaprenyl-6-methoxyphenol hydroxylase: Amn_27530, Amn_52140.
2-Polyprenyl-6-methoxy-1,4-benzoquinone <=> 2-Polyprenyl-3-methyl-6-methoxy-1,4-benzoquinone. 2-Polyprenyl-6-methoxy-1,4-benzoquinone + S-Adenosyl-L-methionine <=> 2-Polyprenyl-3-methyl-6-methoxy-1,4-benzoquinone + S-Adenosyl-L-homocysteine (R08774). Catalysed by demethylmenaquinone methyltransferase / 2-methoxy-6-polyprenyl-1,4-benzoquinol methylase: Amn_06090.
2-Polyprenyl-3-methyl-6-methoxy-1,4-benzoquinone <=> 2-Polyprenyl-3-methyl-5-hydroxy-6-methoxy-1,4-benzoquinone. 2-Polyprenyl-3-methyl-6-methoxy-1,4-benzoquinone + Reduced acceptor + Oxygen <=> 2-Polyprenyl-3-methyl-5-hydroxy-6-methoxy-1,4-benzoquinone + Acceptor + H2O (R08775, EC 1.14.13.-). Catalysed by 3-demethoxyubiquinol 3-hydroxylase: Amn_46200.
Links Ubiquinol and Ubiquinone. 2 Ubiquinol + Oxygen + 4 H+ <=> 2 Ubiquinone + 2 H2O + 4 H+ (R11325, EC 7.1.1.7). Catalysed by cytochrome bd ubiquinol oxidase subunit I: Amn_pa02700; cytochrome bd ubiquinol oxidase subunit II: Amn_pa02690.
meso-2,6-Diaminoheptanedioate <=> UDP-N-acetylmuramoyl-L-alanyl-gamma-D-glutamyl-meso-2,6-diaminopimelate. ATP + UDP-N-acetylmuramoyl-L-alanyl-D-glutamate + meso-2,6-Diaminoheptanedioate <=> ADP + Orthophosphate + UDP-N-acetylmuramoyl-L-alanyl-gamma-D-glutamyl-meso-2,6-diaminopimelate (R02788, EC 6.3.2.13). Catalysed by UDP-N-acetylmuramoyl-L-alanyl-D-glutamate--2,6-diaminopimelate ligase: Amn_36330.
UDP-N-acetylmuramoyl-L-alanyl-gamma-D-glutamyl-meso-2,6-diaminopimelate <=> UDP-N-acetylmuramoyl-L-alanyl-D-glutamyl-6-carboxy-L-lysyl-D-alanyl-D-alanine. ATP + UDP-N-acetylmuramoyl-L-alanyl-gamma-D-glutamyl-meso-2,6-diaminopimelate + D-Alanyl-D-alanine <=> ADP + Orthophosphate + UDP-N-acetylmuramoyl-L-alanyl-D-glutamyl-6-carboxy-L-lysyl-D-alanyl-D-alanine (R04617, EC 6.3.2.10). Catalysed by UDP-N-acetylmuramoyl-tripeptide--D-alanyl-D-alanine ligase: Amn_36320.
UDP-N-acetylmuramoyl-L-alanyl-D-glutamyl-6-carboxy-L-lysyl-D-alanyl-D-alanine <=> Undecaprenyl-diphospho-N-acetylmuramoyl-L-alanyl-D-glutamyl-meso-2,6-diaminopimeloyl-D-alanyl-D-alanine. UDP-N-acetylmuramoyl-L-alanyl-D-glutamyl-6-carboxy-L-lysyl-D-alanyl-D-alanine + di-trans,poly-cis-Undecaprenyl phosphate <=> UMP + Undecaprenyl-diphospho-N-acetylmuramoyl-L-alanyl-D-glutamyl-meso-2,6-diaminopimeloyl-D-alanyl-D-alanine (R05630, EC 2.7.8.13). Catalysed by phospho-N-acetylmuramoyl-pentapeptide-transferase: Amn_36310.
Undecaprenyl-diphospho-N-acetylmuramoyl-L-alanyl-D-glutamyl-meso-2,6-diaminopimeloyl-D-alanyl-D-alanine <=> Undecaprenyl-diphospho-N-acetylmuramoyl-(N-acetylglucosamine)-L-alanyl-D-glutamyl-meso-2,6-diaminopimeloyl-D-alanyl-D-alanine. Undecaprenyl-diphospho-N-acetylmuramoyl-L-alanyl-D-glutamyl-meso-2,6-diaminopimeloyl-D-alanyl-D-alanine + UDP-N-acetyl-alpha-D-glucosamine <=> Undecaprenyl-diphospho-N-acetylmuramoyl-(N-acetylglucosamine)-L-alanyl-D-glutamyl-meso-2,6-diaminopimeloyl-D-alanyl-D-alanine + UDP (R05032, EC 2.4.1.227). Catalysed by UDP-N-acetylglucosamine--N-acetylmuramyl-(pentapeptide) pyrophosphoryl-undecaprenol N-acetylglucosamine transferase: Amn_36280.
UDP-glucose <=> D-Glucose 1-phosphate. UDP-glucose + H2O <=> UMP + D-Glucose 1-phosphate (R00287, EC 3.6.1.9). Catalysed by nucleoside triphosphate diphosphatase: Amn_26810.
Sucrose <=> D-Glucose + D-Fructose. Sucrose + H2O <=> D-Fructose + D-Glucose (R00801, EC 3.2.1.20). Catalysed by alpha-glucosidase: Amn_04350, Amn_17060.
UDP-glucose <=> alpha,alpha'-Trehalose 6-phosphate. UDP-glucose + alpha-D-Glucose 6-phosphate <=> UDP + alpha,alpha'-Trehalose 6-phosphate (R02737, EC 2.4.1.15). Catalysed by trehalose 6-phosphate synthase: Amn_pb01720.
Cellulose <=> Cellodextrin. Cellulose + H2O <=> Cellulose + Cellodextrin (R11307, EC 3.2.1.4). Catalysed by endoglucanase: Amn_49430.
Cellodextrin <=> Cellobiose (R11308, EC 3.2.1.4). Catalysed by endoglucanase: Amn_49430.
D-Glucuronolactone <=> D-Glucarate. D-Glucuronolactone + NAD+ + 2 H2O <=> D-Glucarate + NADH + H+ (R02957, EC 1.2.1.3). Catalysed by aldehyde dehydrogenase (NAD+): Amn_03370, Amn_08120, Amn_23220, Amn_44640.
2,5-Dioxopentanoate <=> 2-Oxoglutarate. 2,5-Dioxopentanoate + NAD+ + H2O <=> 2-Oxoglutarate + NADH + H+ (R11768, EC 1.2.1.-). Catalysed by alpha-ketoglutaric semialdehyde dehydrogenase: Amn_04170, Amn_pa00390.
3-Dehydro-L-gulonate <=> 3-Dehydro-L-gulonate 6-phosphate. 3-Dehydro-L-gulonate + ATP <=> 3-Dehydro-L-gulonate 6-phosphate + ADP (R07127, EC 2.7.1.53). Catalysed by L-xylulokinase: Amn_44920.
L-Xylulose <=> L-Xylulose 5-phosphate. ATP + L-Xylulose <=> ADP + L-Xylulose 5-phosphate (R01901, EC 2.7.1.53). Catalysed by L-xylulokinase: Amn_44920.
L-Arabinonate <=> 2-Dehydro-3-deoxy-L-arabinonate. L-Arabinonate <=> 2-Dehydro-3-deoxy-L-arabinonate + H2O (R02522, EC 4.2.1.25). Catalysed by L-arabonate dehydrase: Amn_15140.
O-Succinyl-L-homoserine <=> L-Homocysteine. O-Succinyl-L-homoserine + Hydrogen sulfide <=> L-Homocysteine + Succinate (R01288, EC 2.5.1.-). Catalysed by O-succinylhomoserine sulfhydrylase: Amn_09280.
Indole-3-acetaldehyde <=> Indole-3-acetate. Indole-3-acetaldehyde + NAD+ + H2O <=> Indole-3-acetate + NADH + H+ (R02678, EC 1.2.1.3). Catalysed by aldehyde dehydrogenase (NAD+): Amn_03370, Amn_08120, Amn_23220, Amn_44640.
L-Tryptophan <=> (Indol-3-yl)acetamide. L-Tryptophan + Oxygen <=> (Indol-3-yl)acetamide + CO2 + H2O (R00679, EC 1.13.12.3). Catalysed by tryptophan 2-monooxygenase: Amn_pc00610.
(Indol-3-yl)acetamide <=> Indole-3-acetate. (Indol-3-yl)acetamide + H2O <=> Indole-3-acetate + Ammonia (R03096, EC 3.5.1.4). Catalysed by amidase: Amn_04080, Amn_05820, Amn_42700.
